superpathway of pyridoxal 5'-phosphate biosynthesis and salvage in an organism or community that the file does not name
Subsystem of Rpom_02 (C-CoMP-STC/rpom-fba), a genome-scale metabolic model of an organism or community that the file does not name. It holds 5 reactions.
The model file names no subsystems; reactions are grouped by the subsystem or pathway that their identifiers have in BiGG, VMH, KEGG or MetaCyc, so a group may be only a fragment of its pathway.

1. D-erythrose 4-phosphate:NAD+ oxidoreductase, EC 1.2.1.72
   D-erythrose 4-phosphate + NAD+ + H2O => 4-phospho-D-erythronate + NADH + 2 H+  (cytosol)

2. 4-phospho-D-erythronate:NAD+ 2-oxidoreductase, EC 1.1.1.290
   4-phospho-D-erythronate + NAD+ => (3R)-3-hydroxy-2-oxo-4 phosphooxybutanoate + NADH + H+  (cytosol)

3. 3-O-phospho-L-serine:2-oxoglutarate aminotransferase, EC 2.6.1.52
   (3R)-3-hydroxy-2-oxo-4 phosphooxybutanoate + L-glutamate => 2-oxoglutarate + 4-phosphooxy-L-threonine  (cytosol)

4. RXN-13179, EC 1.1.1.262
   4-phosphooxy-L-threonine + NAD+ => 3-amino-1-hydroxyacetone 1-phosphate + CO2 + NADH  (cytosol)

5. pyridoxine 5'-phosphate synthase, EC 2.6.99.2
   3-amino-1-hydroxyacetone 1-phosphate + 1-deoxy-D-xylulose 5-phosphate => H+ + pyridoxine 5'-phosphate + phosphate + 2 H2O  (cytosol)